1316408.3 (emmamglass/PATHGENN): Glycerolipid metabolism
Organism: Streptococcus sp. HSISM1
8 reactions and 10 genes.
The model file names no subsystems; reactions are grouped by the subsystem or pathway that their identifiers have in BiGG, VMH, KEGG or MetaCyc, so a group may be only a fragment of its pathway.
Identifiers like scp:HMPREF0833_10381 are KEGG genes, often of other species, which seem to stand in for this genome's matching genes.

- Glycerol + ATP ⇌ ADP + H+ + Glycerol-3-phosphate in the cytosol. ATP:glycerol 3-phosphotransferase (EC 2.7.1.30), encoded by scp:HMPREF0833_10381.
- NAD + Glycerol ⇌ Glycerone + NADH + H+ in the cytosol. Glycerol:Nad+ 2-Oxidoreductase (EC 1.1.1.6), encoded by stf:Ssal_00761.
- 2,3-Di-O-acyl-1-O-(6-O-alpha-D-galactosyl-beta-D-galactosyl)-D- glycerol + H2O ⇌ MGDG + alpha-D-Galactose in the cytosol. Digalactosyl-diacylglycerol galactohydrolase (EC 3.2.1.22), encoded by scp:HMPREF0833_10749.
- Triglyceride + CoA ⇌ Acyl-CoA + 1,2-Diacyl-sn-glycerol in the cytosol. Acyl-Coa:1,2-Diacyl-Sn-Glycerol O-Acyltransferase (EC 2.3.1.20), encoded by nno:NONO_c01920.
- 1,2-Diacyl-sn-glycerol + ATP ⇌ 1,2-diacyl-sn-glycerol 3-phosphate + ADP + H+ in the cytosol. ATP:1,2-diacylglycerol 3-phosphotransferase (EC 2.7.1.107), encoded by phar:NCTC13077_00249 or apr:Apre_0330 or scp:HMPREF0833_10321.
- UDP-glucose + 1,2-Diacyl-sn-glycerol ⇌ Glcbeta1->3acyl2Gro + UDP in the cytosol. UDPglucose:1,2-diacylglycerol 3-D-glucosyltransferase (EC 2.4.1.157, 2.4.1.336), encoded by mko:MKLM6_1824.
- Glcbeta1->3acyl2Gro + UDP-glucose ⇌ Diglucosyl-diacylglycerol + UDP in the cytosol. Diglucosyl diacylglycerol synthase (EC 2.4.1.-, 2.4.1.315), encoded by mko:MKLM6_1824.
- Phosphatidylglycerol + Diglucosyl-diacylglycerol ⇌ Glycerophosphoglycoglycerolipid + 1,2-Diacyl-sn-glycerol in the cytosol. Phosphatidylglycerol:Membrane-Derived-Oligosaccharide-D-Glucose Glycerophosphotransferase (EC 2.7.8.20), encoded by orn:DV701_17895 or scf:Spaf_0857.